One subsystem of GCF_016458805.1 (allons42/eBiota), a genome-scale metabolic model of an organism or community that the file does not name: 5 reactions and 10 genes.
The model file names no subsystems; reactions are grouped by the subsystem or pathway that their identifiers have in BiGG, VMH, KEGG or MetaCyc, so a group may be only a fragment of its pathway.

reaction | equation | compartment | EC | gene rule | PMID
Formate Dehydrogenase (ferrocytochrome c6) (periplasm) | Formate [cytosol] + 2 Ferricytochrome c6 [periplasm] → CO2 [cytosol] + H+ [cytosol] + 2 Ferrocytochrome c6 [periplasm] | several | - | WP_124829510.1 | -
Glycolate oxidase | Glycolate + O2 → Glyoxylate + Hydrogen peroxide | cytosol | 1.1.3.15 | WP_124829015.1 or (WP_124826771.1 and WP_175750599.1 and WP_175750600.1) | -
Glyoxylate oxidase | Glyoxylate + H2O + Nicotinamide adenine dinucleotide → 2 H+ + Nicotinamide adenine dinucleotide - reduced + Oxalate | cytosol | - | WP_124828586.1 or WP_124828822.1 or WP_124830959.1 | -
Serine-glyoxilate aminotransferase | Glyoxylate + L-Serine ⇌ Glycine + Hydroxypyruvate | cytosol | 2.6.1.45 | WP_175760745.1 | -
Glycine oxidase | Glycine + H2O + O2 → Glyoxylate + Hydrogen peroxide + Ammonium | cytosol | 1.4.3.19, 1.4.3.3 | WP_124829904.1 | -

Subsystem: Glyoxylate and dicarboxylate metabolism